Sphingolipid metabolism in an organism or community that the file does not name
Subsystem of test (arendma/Crekapp), a genome-scale metabolic model of an organism or community that the file does not name. It holds 19 reactions and 17 genes.

1. serine C-palmitoyltransferase (No1)
   H+ + Palmitoyl-CoA (n-C16:0CoA) + L-Serine + 0.00018038 prot_A0A2K3DUX7 + 0.00018038 prot_A0A2K3DVF9 → 3-Dehydrosphinganine + CO2 + CoA  (cytosol)
   Genes: A0A2K3DVF9 and A0A2K3DUX7

2. 3-dehydrosphinganine reductase, EC 1.1.1.102
   3-Dehydrosphinganine + H+ + NADPH → NADP+ + Sphinganine  (cytosol)
   Genes: A0A2K3CP34

3. sphinganine kinase, EC 2.7.1.91
   ATP + Sphinganine → ADP + H+ + Sphinganine 1-phosphate  (cytosol)
   Genes: A0A2K3D4S3 or A0A2K3DB02 or A0A2K3DED5

4. sphinganine 1-phosphate aldolase, EC 4.1.2.27
   Sphinganine 1-phosphate → Ethanolamine phosphate + Hexadecanal  (cytosol)
   Genes: A0A2K3DVY2

5. Palmitoyl-CoA:sphingosine N-acyltransferase, EC 2.3.1.24
   Palmitoyl-CoA (n-C16:0CoA) + Sphinganine → CoA + Dihydroceramide + H+  (cytosol)
   Genes: A0A2K3CQM9 or A0A2K3DCT3 or A8JHB8 or A0A2K3D331 or A8JHB3 or A0A2K3DEZ9

6. Dihydroceramide amidohydrolase (No1)
   Dihydroceramide + H2O + 0.0027778 prot_A0A2K3DSU8 → Hexadecanoate (n-C16:0) + Sphinganine  (cytosol)
   Genes: A0A2K3DSU8

7. sphinganine oxidoreductase (arm)
   FAD + Sphinganine → pmet_SGOR  (cytosol)
   Genes: A0A2K3D4M3 or A8J6E6

8. sphinganine oxidoreductase (No1)
   pmet_SGOR + 5.6632e-07 prot_A0A2K3D4M3 → FADH2 + Sphingosine  (cytosol)
   Genes: A0A2K3D4M3

9. sphingosine kinase, EC 2.7.1.91
   ATP + Sphingosine → ADP + H+ + Sphingosine 1-phosphate  (cytosol)
   Genes: A0A2K3D4S3 or A0A2K3DB02 or A0A2K3DED5

10. sphingosine 1-phosphate aldolase, EC 4.1.2.27
   Sphingosine 1-phosphate → Ethanolamine phosphate + Hexadecenal  (cytosol)
   Genes: A0A2K3DVY2

11. Palmitoyl-CoA:sphingosine N-acyltransferase, EC 2.3.1.24
   Palmitoyl-CoA (n-C16:0CoA) + Sphingosine → Ceramide + CoA + H+  (cytosol)
   Genes: A0A2K3CQM9 or A0A2K3DCT3 or A8JHB8 or A0A2K3D331 or A8JHB3 or A0A2K3DEZ9

12. Ceramide amidohydrolase (No1)
   Ceramide + H2O + 0.0027778 prot_A0A2K3DSU8 → Hexadecanoate (n-C16:0) + Sphingosine  (cytosol)
   Genes: A0A2K3DSU8

13. sphinganine oxidoreductase (reversible) (arm)
   FADH2 + Sphingosine → pmet_SGOR_REV  (cytosol)
   Genes: A0A2K3D4M3 or A8J6E6

14. sphinganine oxidoreductase (reversible) (No1)
   5.6632e-07 prot_A0A2K3D4M3 + pmet_SGOR_REV → FAD + Sphinganine  (cytosol)
   Genes: A0A2K3D4M3

15. sphinganine oxygen oxidoreductase (NADPH, 4-hydroxylating) (No1)
   H+ + NADPH + O2 + Sphinganine + 3.1979e-08 prot_A8I4H7 → H2O + NADP+ + Phytosphingosine  (cytosol)
   Genes: A8I4H7

16. sphinganine oxidoreductase (reversible) (No2)
   0.0064599 prot_A8J6E6 + pmet_SGOR_REV → FAD + Sphinganine  (cytosol)
   Genes: A8J6E6

17. sphinganine oxidoreductase (No2)
   pmet_SGOR + 0.0064599 prot_A8J6E6 → FADH2 + Sphingosine  (cytosol)
   Genes: A8J6E6

18. sphinganine oxygen oxidoreductase (NADPH, 4-hydroxylating) (No1)
   Dihydroceramide + H+ + NADPH + O2 + 3.1979e-08 prot_A8I4H7 → H2O + NADP+ + Phytoceramide  (cytosol)
   Genes: A8I4H7

19. Phytoceramide amidohydrolase (No1)
   H2O + Phytoceramide + 0.0027778 prot_A0A2K3DSU8 → Hexadecanoate (n-C16:0) + Phytosphingosine  (cytosol)
   Genes: A0A2K3DSU8